GEM_ADVE_OB3b_sMMO (junwony/OB3b_GEM): Glycerolipid metabolism
Organism: an organism or community that the file does not name
3 reactions and 6 genes.
The model file names no subsystems; reactions are grouped by the subsystem or pathway that their identifiers have in BiGG, VMH, KEGG or MetaCyc, so a group may be only a fragment of its pathway.

1. ATP:glycerol 3-phosphotransferase (rxn00615_c0), EC 2.7.1.30
   ATP + Glycerol <=> ADP + H+ + Glycerol-3-phosphate  (cytosol)
   Genes: ADVE02_v2_12542

2. Glycerol:NAD+ oxidoreductase (rxn00763_c0), EC 1.1.1.-, 1.1.1.21, 1.1.1.1, 1.1.1.72
   NAD + Glycerol <=> NADH + H+ + D-Glyceraldehyde  (cytosol)
   Genes: ADVE02_v2_20075 and ADVE02_v2_20074 and ADVE02_v2_10696

3. D-Glyceraldehyde:NAD+ oxidoreductase (rxn01286_c0), EC 1.2.1.3
   H2O + NAD + D-Glyceraldehyde => NADH + 2 H+ + Glycerate  (cytosol)
   Genes: ADVE02_v2_12734 and ADVE02_v2_12055